L-isoleucine biosynthesis IV in an organism or community that the file does not name
Subsystem of GCA_000024265.1 (dienerlab/2026_strain_course), a genome-scale metabolic model of an organism or community that the file does not name. It holds 18 reactions and 5 genes.

- ATP + CoA + Propionate => PPi + H+ + AMP + Propionyl-CoA in the cytosol. Propanoate:CoA ligase (AMP-forming) (EC 6.2.1.17), encoded by CP001726_1_706. KEGG R00925; MetaNetX MNXR106753.
- 2-Oxoglutarate + L-Leucine <=> L-Glutamate + 4MOP in the cytosol. L-Leucine:2-oxoglutarate aminotransferase (EC 2.6.1.42), encoded by CP001726_1_382. KEGG R01090; MetaNetX MNXR96229.
- 2-Oxoglutarate + L-Valine <=> L-Glutamate + 3-Methyl-2-oxobutanoate in the cytosol. L-Valine:2-oxoglutarate aminotransferase (EC 2.6.1.42), encoded by CP001726_1_382. KEGG R01214; MetaNetX MNXR96230.
- 2-Oxoglutarate + L-Isoleucine <=> L-Glutamate + 3MOP in the cytosol. L-Isoleucine:2-oxoglutarate aminotransferase (EC 2.6.1.42), encoded by CP001726_1_382. KEGG R02199; MetaNetX MNXR96228.
- 2,3-Dihydroxy-isovalerate => H2O + 3-Methyl-2-oxobutanoate in the cytosol. 2,3-Dihydroxy-3-methylbutanoate hydro-lyase (EC 4.2.1.9), encoded by CP001726_1_1874. KEGG R01209; MetaNetX MNXR106867.
- ATP + Propionate => PPi + Propionyladenylate in the cytosol. ATP:propanoate adenylyltransferase (EC 6.2.1.17), encoded by CP001726_1_706. KEGG R01354; MetaNetX MNXR106947.
- CoA + Propionyladenylate => H+ + AMP + Propionyl-CoA in the cytosol. Propionyladenylate:CoA propionyltransferase (EC 6.2.1.17), encoded by CP001726_1_706. KEGG R00926; MetaNetX MNXR106754.
- (2R)-2,3-dihydroxy-3-methylbutanoate => H2O + 3-Methyl-2-oxobutanoate in the cytosol. (R)-2,3-Dihydroxy-3-methylbutanoate hydro-lyase (EC 4.2.1.9), encoded by CP001726_1_1874.
- H+ + 2 Pyruvate => CO2 + ALCTT in the cytosol. pyruvate:pyruvate acetaldehydetransferase (decarboxylating) (EC 2.2.1.6), encoded by CP001726_1_1873. KEGG R00006; MetaNetX MNXR106335.
- ALCTT + TPP <=> Pyruvate + 2-Hydroxyethyl-ThPP in the cytosol. 2-Acetolactate pyruvate-lyase (carboxylating) (EC 2.2.1.6), encoded by CP001726_1_1873. KEGG R03050; MetaNetX MNXR107912.
- H+ + Pyruvate + TPP => CO2 + 2-Hydroxyethyl-ThPP in the cytosol. pyruvate:thiamin diphosphate acetaldehydetransferase (decarboxylating) (EC 2.2.1.6), encoded by CP001726_1_1873. KEGG R00014; MetaNetX MNXR102428.
- 2-Hydroxyethyl-ThPP + 2-Oxobutyrate <=> TPP + 2-Aceto-2-hydroxybutanoate in the cytosol. (S)-2-Aceto-2-hydroxybutanoate pyruvate-lyase (carboxylating) (EC 2.2.1.6), encoded by CP001726_1_1873.
- TPP + (2S)-2-hydroxy-2-methyl-3-oxobutanoate <=> Pyruvate + 2-Hydroxyethyl-ThPP in the cytosol. (S)-2-Acetolactate pyruvate-lyase (carboxylating) (EC 2.2.1.6), encoded by CP001726_1_1873.
- H+ + Pyruvate + 2-Oxobutyrate => CO2 + 2-Aceto-2-hydroxybutanoate in the cytosol. pyruvate:2-oxobutanoate acetaldehydetransferase (decarboxylating) (EC 2.2.1.6), encoded by CP001726_1_1873.
- H+ + NADPH + 2-Aceto-2-hydroxybutanoate <=> NADP + 2,3-Dihydroxy-3-methylvalerate in the cytosol. ketol-acid reductoisomerase (2-Acetolactate) (EC 1.1.1.86), encoded by CP001726_1_1871.
- 2,3-Dihydroxy-3-methylvalerate => H2O + 3MOP in the cytosol. (R)-2,3-Dihydroxy-3-methylpentanoate hydro-lyase (EC 4.2.1.9), encoded by CP001726_1_1874.
- 2,3-Dihydroxy-3-methylvalerate => H2O + (R)-2-Oxo-3-methylpentanoate in the cytosol. dihydroxy-acid dehydratase (2,3-dihydroxy-3-methylpentanoate) (EC 4.2.1.9), encoded by CP001726_1_1874.
- H+ + 2 Pyruvate => CO2 + (2S)-2-hydroxy-2-methyl-3-oxobutanoate in the cytosol. pyruvate:pyruvate acetaldehydetransferase (decarboxylating) (EC 2.2.1.6), encoded by CP001726_1_1873.

Genes: CP001726_1_1873, CP001726_1_706, CP001726_1_382, CP001726_1_1874, CP001726_1_1871